# Cardiolipin Biosynthesis CL(15:0/i-17:0/i-17:0/23:0) (SMP0301278)

Organism: Mus musculus
Category: Metabolite Pathway / Metabolic

## Reactions among these elements
1. Dihydroxyacetone phosphate + NADH => Glycerol 3-phosphate + NAD; catalysed by Glycerol-3-phosphate dehydrogenase [NAD(+)], cytoplasmic (Gpd1)
2. CDP-DG(15:0/15:0) + Glycerol 3-phosphate => PGP(15:0/15:0) + Cytidine monophosphate; catalysed by CDP-diacylglycerol--glycerol-3-phosphate 3-phosphatidyltransferase, mitochondrial

## Proteins
Glycerol-3-phosphate dehydrogenase [NAD(+)], cytoplasmic (Gpd1, P13707); Glycerol-3-phosphate dehydrogenase [NAD(+)], cytoplasmic (Gpd1, Q5DTS5); 1-Acyl-sn-glycerol-3-phosphate acyltransferase epsilon (Agpat5, Q9D1E8); 1-acyl-sn-glycerol-3-phosphate acyltransferase epsilon (Agpat5, Q8CGN6); Phosphatidate cytidylyltransferase 2 (Cds2, Q99L43); Phosphatidate cytidylyltransferase 2 (Cds2, Q6NSU1); CDP-diacylglycerol--glycerol-3-phosphate 3-phosphatidyltransferase, mitochondrial (Pgs1, Q8BHF7); CDP-diacylglycerol--glycerol-3-phosphate 3-phosphatidyltransferase, mitochondrial (Pgs1, Q8R4R7); Phosphatidylglycerophosphatase and protein-tyrosine phosphatase 1 (Ptpmt1, Q66GT5); Phosphatidylglycerophosphatase and protein-tyrosine phosphatase 1 (Ptpmt1, Q9D622); Glycerol-3-phosphate acyltransferase; Cardiolipin synthase

## Genes in the diagram
Gpam, Crls1

## Metabolites
CDP-DG(15:0/15:0); Coenzyme A; Cytidine monophosphate; Cytidine triphosphate; Dihydroxyacetone phosphate; Glycerol 3-phosphate; Hydrogen Ion; LysoPA(15:0/0:0); NAD; NADH; Oleoyl-CoA; PA(15:0/15:0); PG(16:0/16:0); PGP(15:0/15:0); Phosphate; Pyrophosphate; Tetradecanoyl-CoA ; Water

## Summary
Cardiolipin (CL) is an important component of the inner mitochondrial membrane where it constitutes about 20% of the total lipid composition. It is essential for the optimal function of numerous enzymes that are involved in mitochondrial energy metabolism (Wikipedia). Cardiolipin biosynthesis occurs mainly in the mitochondria, but there also exists an alternative synthesis route for CDP-diacylglycerol that takes place in the endoplasmic reticulum. This second route may supplement this pathway. All membrane-localized enzymes are coloured dark green in the image. First, dihydroxyacetone phosphate (or glycerone phosphate) from glycolysis is used by the cytosolic enzyme glycerol-3-phosphate dehydrogenase [NAD(+)] to synthesize sn-glycerol 3-phosphate. Second, the mitochondrial outer membrane enzyme glycerol-3-phosphate acyltransferase esterifies an acyl-group to the sn-1 position of sn-glycerol 3-phosphate to form 1-acyl-sn-glycerol 3-phosphate (lysophosphatidic acid or LPA). Third, the enzyme 1-acyl-sn-glycerol-3-phosphate acyltransferase converts LPA into phosphatidic acid (PA or 1,2-diacyl-sn-glycerol 3-phosphate) by esterifying an acyl-group to the sn-2 position of the glycerol backbone. PA is then transferred to the inner mitochondrial membrane to continue cardiolipin synthesis. Fourth, magnesium-dependent phosphatidate cytidylyltransferase catalyzes the conversion of PA into CDP-diacylglycerol. Fifth, CDP-diacylglycerol--glycerol-3-phosphate 3-phosphatidyltransferase synthesizes phosphatidylglycerophosphate (PGP). Sixth, phosphatidylglycerophosphatase and protein-tyrosine phosphatase dephosphorylates PGP to form phosphatidylglycerol (PG). Last, cardiolipin synthase catalyzes the synthesis of cardiolipin by transferring a phosphatidyl group from a second CDP-diacylglycerol to PG. It requires a divalent metal cation cofactor.

## References
PMID 3027100, PMID 3755721, PMID 3015943, PMID 1721057, PMID 16682971, PMID 16141072